One subsystem of AGORA2 Enterococcus faecium LCT EF258, a genome-scale metabolic model of Enterococcus faecium LCT EF258, version 2.01: 22 reactions and 43 genes.

reaction | equation | compartment | EC | gene rule | PMID
ATP:erythritol 4-phosphotransferase | ATP + Erythritol <=> ADP + D-Erythritol 4-phosphate | cytosol | - | D449_RS0103540 or WP_002292557.1 | -
Fucokinase | ATP + L-fucose => ADP + L-Fucose 1-phosphate + H+ | cytosol | 2.7.1.52 | D449_RS0104010 or D449_RS0105580 or WP_002329300.1 or WP_002331209.1 or D449_RS0108020 | -
mannitol-1-phosphate 5-dehydrogenase | D-Mannitol 1-phosphate + NAD+ <=> D-Fructose 6-phosphate + H+ + NADH | cytosol | 1.1.1.17 | (D449_RS0110475 or WP_002291501.1) or (WP_002291501.1 or D449_RS0110475) | -
ADP:D-fructose-6-phosphate 1-phosphotransferase | ADP + D-Fructose 6-phosphate <=> AMP + D-Fructose 1,6-bisphosphate + H+ | cytosol | - | D449_RS0103185 or WP_002293244.1 | -
ITP:D-fructose-6-phosphate 1-phosphotransferase | D-Fructose 6-phosphate + ITP(3-) <=> D-Fructose 1,6-bisphosphate + H+ + IDP(3-) | cytosol | - | D449_RS0102405 or D449_RS0104275 or D449_RS0103120 | -
D-Fructose-6-phosphate D-erythrose-4-phosphate-lyase | D-Fructose 6-phosphate + phosphate => Acetyl phosphate + D-Erythrose 4-phosphate + H2O | cytosol | 4.1.2.22 | D449_RS0108315 | -
Mannose-6-Phosphate Isomerase | D-Mannose 6-phosphate <=> D-Fructose 6-phosphate | cytosol | 5.3.1.8 | D449_RS0111755 or WP_002291489.1 or D449_RS0110435 | -
UTP:D-Fructose-6-Phosphate 1-Phosphotransferase | D-Fructose 6-phosphate + UTP => D-Fructose 1,6-bisphosphate + H+ + UDP | cytosol | - | D449_RS0103120 or D449_RS0104275 or D449_RS0102405 | -
Alpha-galactosidase (EC 3.2.1.22) | H2O + mannotriose (beta-1,4) <=> D-Galactose + Melibiose | cytosol | 3.2.1.22 | D449_RS0111965 or WP_002343072.1 or WP_025477978.1 or D449_RS0111945 or D449_RS0107930 | -
mannitol:NAD+ 1-oxidoreductase | D-Mannitol + NAD+ <=> H+ + D-Mannose + NADH | cytosol | - | WP_002335724.1 or WP_002335451.1 | -
Hexokinase (D-Mannose:ATP) | ATP + D-Mannose => ADP + H+ + D-Mannose 6-phosphate | cytosol | 2.7.1.1, 2.7.1.7 | - | -
Phosphomannomutase | D-Mannose 1-phosphate <=> D-Mannose 6-phosphate | cytosol | 5.4.2.8 | D449_RS0102900 | -
L-rhamnose isomerase | L-Rhamnose <=> L-Rhamnulose | cytosol | 5.3.1.14 | (D449_RS0104340 or WP_002293382.1) or (D449_RS0104340 or WP_002293382.1) | -
rhamnulokinase | ATP + L-Rhamnulose => ADP + H+ + L-Rhamnulose 1-phosphate | cytosol | 2.7.1.5 | WP_002336141.1 or D449_RS0104345 | -
Rhamnulose-1-phosphate aldolase | L-Rhamnulose 1-phosphate <=> Dihydroxyacetone phosphate + (S)-lactaldehyde | cytosol | 4.1.2.19 | (WP_002293380.1 or D449_RS0104335) or D449_RS0108315 | -
D-Fructose 1-Phosphate D-Glyceraldehyde-3-Phosphate-Lyase | D-Fructose 1-phosphate <=> Dihydroxyacetone phosphate + D-Glyceraldehyde | cytosol | 4.1.2.13 | D449_RS0112870 or D449_RS0103615 or D449_RS0102435 | -
Triokinase | ATP + D-Glyceraldehyde => ADP + Glyceraldehyde 3-phosphate + H+ | cytosol | 2.7.1.28 | D449_RS0107825 or D449_RS0102290 or WP_002291594.1 | -
salicylaldehyde:NAD+ oxidoreductase | H2O + NAD+ + Salicylaldehyde <=> 2 H+ + NADH + Salicylic acid, o-Hydroxybenzoic acid | cytosol | - | D449_RS0103035 or WP_002291401.1 | -
xylose isomerase | D-glucose <=> D-Fructose | cytosol | 5.3.1.5 | WP_002290415.1 or D449_RS0100750 | -
Hexokinase (D-Fructose:ATP) | ATP + D-Fructose => ADP + D-Fructose 6-phosphate + H+ | cytosol | 2.7.1.1, 2.7.1.4 | - | -
Ketohexokinase | ATP + D-Fructose => ADP + D-Fructose 1-phosphate + H+ | cytosol | 2.7.1.3 | D449_RS0105200 | -
UTP:D-Tagatose 6-phosphate 1-phosphotransferase | D-Tagatose 6-phosphate + UTP <=> H+ + D-Tagatose 1,6-biphosphate + UDP | cytosol | - | D449_RS0102405 or D449_RS0104275 or D449_RS0103120 | -

Genes: D449_RS0103185, WP_002293244.1, D449_RS0103540, WP_002292557.1, D449_RS0108315, D449_RS0112870, D449_RS0103615, D449_RS0102435, D449_RS0104010, D449_RS0105580, WP_002329300.1, WP_002331209.1, D449_RS0108020, D449_RS0102405, D449_RS0104275, D449_RS0103120, D449_RS0105200, D449_RS0110475, WP_002291501.1, D449_RS0111755, WP_002291489.1, D449_RS0110435, D449_RS0111965, WP_002343072.1, WP_025477978.1, D449_RS0111945, D449_RS0107930, WP_002335724.1, WP_002335451.1, D449_RS0102900, D449_RS0104340, WP_002293382.1, WP_002336141.1, D449_RS0104345, WP_002293380.1, D449_RS0104335, D449_RS0103035, WP_002291401.1, D449_RS0107825, D449_RS0102290, WP_002291594.1, WP_002290415.1, D449_RS0100750

Subsystem: Fructose and mannose metabolism